cytokinin biosynthesis in an organism or community that the file does not name
Subsystem of Model Exported from COBRA Toolbox (emilpaulitz/PCM), a genome-scale metabolic model of an organism or community that the file does not name. It holds 6 reactions and 1 gene.

1. 2-isopentenyl-diphosphate:AMP delta2-isopentenyltransferase (R04038), EC 2.5.1.27
   Adenosine 5-monophosphate + 2 H+, proton + Dimethylallyl_diphosphate => Diphosphate, Pyrophosphate + N6-Prenyladenosine 5'-phosphate  (chloroplast)

2. isopentenyladenosine-5'-monophosphate,NADPH---hemoprotein reductase:oxygen oxidoreductase (trans-zeatin-riboside-monophosphate-forming) (R08055), EC 1.14.13.-
   O2, oxygen + H+, proton + [Reduced NADPH---hemoprotein reductase] + N6-Prenyladenosine 5'-phosphate <=> H2O, water + [Oxidized NADPH---hemoprotein reductase] + trans-Zeatin riboside monophosphate  (chloroplast)

3. trans-Zeatin riboside monophosphate dephosphorylation (R08070)
   H2O, water + trans-Zeatin riboside monophosphate <=> Orthophosphate + 2 H+, proton + trans-Zeatin riboside  (chloroplast)

4. dimethylallyl-diphosphate:ADP dimethylallyltransferase (R08052), EC 2.5.1.112
   Adenosine 5-diphosphate + 3 H+, proton + Dimethylallyl_diphosphate => Diphosphate, Pyrophosphate + N6-Prenyladenosine 5'-diphosphate  (chloroplast)
   Genes: ATAre_1_1G32860

5. dimethylallyl-diphosphate:ATP dimethylallyltransferase (R08051), EC 2.5.1.112
   Adenosine 5-triphosphate + 4 H+, proton + Dimethylallyl_diphosphate => Diphosphate, Pyrophosphate + N6-Prenyladenosine 5'-triphosphate  (chloroplast)
   Genes: ATAre_1_1G32860

6. trans-zeatin riboside transporter, precursor for zeatin/cytokininin production (Tr_tZrib)
   trans-Zeatin riboside [chloroplast] => trans-Zeatin riboside [cytosol]